One subsystem of Path2Models BMID000000142669, a genome-scale metabolic model of Chamaesiphon minutus PCC 6605: 29 reactions and 23 genes.
The model assigns no subsystems; reactions are grouped by the KEGG pathway of their KEGG reaction, so a group may be only a fragment of its pathway. Arrows are two-way because the pipeline did not curate directions.

1. L-serine hydro-lyase [adding 1-C-(indol-3-yl)glycerol 3-phosphate; L-tryptophan and glyceraldehyde-3-phosphate-forming], EC 4.2.1.20
   H2O + D-glyceraldehyde 3-phosphate + L-tryptophan zwitterion ⇌ L-serine + (1S,2R)-1-C-(indol-3-yl)glycerol 3-phosphate(2-)  (intracellular)
   Genes: Cha6605_0477 or Cha6605_5374

2. (1S,2R)-1-C-(indol-3-yl)glycerol 3-phosphate D-glyceraldehyde-3-phosphate-lyase, EC 4.1.2.8, 4.2.1.20
   indole + D-glyceraldehyde 3-phosphate ⇌ (1S,2R)-1-C-(indol-3-yl)glycerol 3-phosphate(2-)  (intracellular)
   Genes: Cha6605_0477

3. 1-(2-Carboxyphenylamino)-1-deoxy-D-ribulose-5-phosphate carboxy-lyase(cyclizing), EC 4.1.1.48
   H(+) + 1-(2-carboxylatophenylamino)-1-deoxy-D-ribulose 5-phosphate(3-) ⇌ CO(2) + H2O + (1S,2R)-1-C-(indol-3-yl)glycerol 3-phosphate(2-)  (intracellular)
   Genes: Cha6605_1484 or Cha6605_2684

4. prephenate hydro-lyase (decarboxylating; phenylpyruvate-forming), EC 1.3.1.12, 4.2.1.51, 4.2.1.91
   H(+) + prephenate ⇌ CO(2) + H2O + keto-phenylpyruvate  (intracellular)
   Genes: Cha6605_3798

5. L-arogenate hydro-lyase (decarboxylating; L-phenylalanine-forming), EC 4.2.1.51, 4.2.1.91
   H(+) + L-arogenate(1-) ⇌ CO(2) + H2O + L-phenylalanine  (intracellular)
   Genes: Cha6605_3798

6. L-arogenate:NADP+ oxidoreductase, EC 1.3.1.43, 1.3.1.78, 1.3.1.79
   CO(2) + NADPH + L-tyrosine zwitterion ⇌ NADP(+) + L-arogenate(1-)  (intracellular)
   Genes: Cha6605_5283

7. L-arogenate:NAD+ oxidoreductase, EC 1.3.1.43, 1.3.1.79
   NADH(2-) + CO(2) + L-tyrosine zwitterion ⇌ L-arogenate(1-) + NAD(+)  (intracellular)
   Genes: Cha6605_5283

8. L-phenylalanine:NAD+ oxidoreductase (deaminating), EC 1.4.1.20, 1.4.1.9
   H2O + NAD(+) + L-phenylalanine ⇌ H(+) + NADH(2-) + NH4(+) + keto-phenylpyruvate  (intracellular)
   Genes: Cha6605_0125 or Cha6605_4010

9. shikimate:NAD+ 3-oxidoreductase, EC 1.1.1.-, 1.1.1.25, 1.1.1.282
   H(+) + NADH(2-) + 3-Dehydroshikimate ⇌ shikimate + NAD(+)  (intracellular)
   Genes: Cha6605_2938

10. ATP:shikimate 3-phosphotransferase, EC 2.7.1.71
   H(+) + 3-phosphoshikimate + ADP ⇌ ATP + shikimate  (intracellular)
   Genes: Cha6605_3918

11. Shikimate:NADP+ 3-oxidoreductase, EC 1.1.1.25, 1.1.1.282
   H(+) + NADPH + 3-Dehydroshikimate ⇌ NADP(+) + shikimate  (intracellular)
   Genes: Cha6605_2938

12. Shikimate:pyrroloquinoline-quinone 3-oxidoreductase, EC 1.1.5.8, 1.1.99.25
   3-Dehydroshikimate + pyrroloquinoline quinol(3-) ⇌ pyrroloquinoline quinone + shikimate  (intracellular)
   Genes: Cha6605_2938

13. chorismate pyruvate-lyase (amino-accepting; anthranilate-forming), EC 4.1.3.27
   H(+) + anthranilate + H2O + pyruvate ⇌ NH4(+) + chorismate(2-)  (intracellular)
   Genes: Cha6605_1485 or Cha6605_2643 or Cha6605_4303

14. 5-O-(1-Carboxyvinyl)-3-phosphoshikimate phosphate-lyase (chorismate-forming), EC 4.2.3.5
   chorismate(2-) + phosphate ⇌ 5-O-(1-carboxylatovinyl)-3-phosphonatoshikimate  (intracellular)
   Genes: Cha6605_0572

15. Phosphoenolpyruvate:3-phosphoshikimate 5-O-(1-carboxyvinyl)-transferase, EC 2.5.1.19
   3-phosphoshikimate + phosphoenolpyruvate ⇌ 5-O-(1-carboxylatovinyl)-3-phosphonatoshikimate + phosphate  (intracellular)
   Genes: Cha6605_4865

16. Chorismate pyruvate-lyase (amino-accepting), EC 4.1.3.27
   H(+) + anthranilate + pyruvate + L-glutamate ⇌ chorismate(2-) + L-glutamine zwitterion  (intracellular)
   Genes: Cha6605_1485 or Cha6605_2643 or Cha6605_4303

17. Chorismate pyruvatemutase, EC 5.4.99.5
   chorismate(2-) ⇌ prephenate  (intracellular)
   Genes: Cha6605_3540

18. L-Phenylalanine:oxygen oxidoreductase (deaminating), EC 1.4.3.2
   H2O + dioxygen + L-phenylalanine ⇌ NH4(+) + keto-phenylpyruvate + hydrogen peroxide  (intracellular)
   Genes: Cha6605_0125 or Cha6605_4010

19. L-Tyrosine:oxygen oxidoreductase (deaminating), EC 1.4.3.2
   H(+) + H2O + dioxygen + L-tyrosine zwitterion ⇌ H(+) + NH4(+) + 3-(4-hydroxyphenyl)pyruvate + hydrogen peroxide  (intracellular)
   Genes: Cha6605_0125 or Cha6605_4010

20. L-tyrosine:2-oxoglutarate aminotransferase, EC 2.6.1.1, 2.6.1.5, 2.6.1.57, 2.6.1.9
   2-oxoglutarate + L-tyrosine zwitterion ⇌ 3-(4-hydroxyphenyl)pyruvate + L-glutamate  (intracellular)
   Genes: Cha6605_0125 or Cha6605_4010

21. L-tyrosine:pyruvate aminotransferase, EC 2.6.1.58
   pyruvate + L-tyrosine zwitterion ⇌ 3-(4-hydroxyphenyl)pyruvate + L-alanine zwitterion  (intracellular)
   Genes: Cha6605_0125 or Cha6605_4010

22. L-phenylalanine:pyruvate aminotransferase, EC 2.6.1.58
   pyruvate + L-phenylalanine ⇌ keto-phenylpyruvate + L-alanine zwitterion  (intracellular)
   Genes: Cha6605_0125 or Cha6605_4010

23. L-Phenylalanine:2-oxoglutarate aminotransferase, EC 2.6.1.1, 2.6.1.24, 2.6.1.42, 2.6.1.5, 2.6.1.57, 2.6.1.58, 2.6.1.60, 2.6.1.7, 2.6.1.9
   2-oxoglutarate + L-phenylalanine ⇌ keto-phenylpyruvate + L-glutamate  (intracellular)
   Genes: Cha6605_4010 or Cha6605_0125

24. L-serine hydro-lyase (adding indole; L-tryptophan-forming), EC 4.2.1.122, 4.2.1.20
   H2O + L-tryptophan zwitterion ⇌ indole + L-serine  (intracellular)
   Genes: Cha6605_5374 or Cha6605_0477

25. Phosphoenolpyruvate:D-erythrose-4-phosphate C-(1-carboxyvinyl)transferase (phosphate hydrolysing, 2-carboxy-2-oxoethyl-forming), EC 2.5.1.54, 4.1.2.15
   H2O + D-erythrose 4-phosphate(2-) + phosphoenolpyruvate ⇌ 7-phospho-2-dehydro-3-deoxy-D-arabino-heptonate + phosphate  (intracellular)
   Genes: Cha6605_5510

26. 2-Dehydro-3-deoxy-D-arabino-heptonate 7-phosphate phosphate-lyase (cyclyzing), EC 4.2.3.4, 4.6.1.3
   (-)-3-dehydroquinate + phosphate ⇌ 7-phospho-2-dehydro-3-deoxy-D-arabino-heptonate  (intracellular)
   Genes: Cha6605_2820 or Cha6605_4243

27. N-(5-Phospho-D-ribosyl)anthranilate:pyrophosphate phosphoribosyl-transferase, EC 2.4.2.18
   anthranilate + 5-phosphoribosyl diphosphate ⇌ diphosphate(3-) + N-(5-phosphonato-beta-D-ribosyl)anthranilate  (intracellular)
   Genes: Cha6605_1472 or Cha6605_5114

28. N-(5-Phospho-beta-D-ribosyl)anthranilate ketol-isomerase, EC 5.3.1.24
   N-(5-phosphonato-beta-D-ribosyl)anthranilate ⇌ 1-(2-carboxylatophenylamino)-1-deoxy-D-ribulose 5-phosphate(3-)  (intracellular)
   Genes: Cha6605_5837

29. 3-Dehydroquinate hydro-lyase, EC 4.2.1.10
   H2O + 3-Dehydroshikimate ⇌ (-)-3-dehydroquinate  (intracellular)
   Genes: Cha6605_4904

Genes: Cha6605_0477, Cha6605_5374, Cha6605_0125, Cha6605_4010, Cha6605_5510, Cha6605_0572, Cha6605_1484, Cha6605_2684, Cha6605_5837, Cha6605_1472, Cha6605_5114, Cha6605_1485, Cha6605_2643, Cha6605_4303, Cha6605_3540, Cha6605_3798, Cha6605_4865, Cha6605_3918, Cha6605_2938, Cha6605_4904, Cha6605_2820, Cha6605_4243, Cha6605_5283

Subsystem: Phenylalanine, tyrosine and tryptophan biosynthesis